One subsystem of new_model_v3 (LewisLabUCSD/celegans_reconciliation), a genome-scale metabolic model of an organism or community that the file does not name: 52 reactions and 44 genes.

1. hydrogen-carbonate:L-glutamine amido-ligase (ADP-forming, carbamate-phosphorylating)
   2 ATP + H2O + L-Glutamine + Bicarbonate -> 2 ADP + 2 H+ + Phosphate + L-Glutamate + Carbamoyl phosphate  (cytosol)
   Genes: D2085.1

2. carbamoyl-phosphate:L-aspartate carbamoyltransferase
   L-Aspartate + Carbamoyl phosphate -> H+ + Phosphate + N-Carbamoyl-L-aspartate  (cytosol)
   Genes: D2085.1

3. (S)-dihydroorotate amidohydrolase
   H2O + (S)-dihydroorotate <-> H+ + N-Carbamoyl-L-aspartate  (cytosol)
   Genes: D2085.1

4. (S)-dihydroorotate:quinone oxidoreductase
   Ubiquinone [mitochondrion] + (S)-dihydroorotate [cytosol] -> Ubiquinol [mitochondrion] + Orotate [cytosol]
   Genes: W02D3.2

5. Orotidine-5-phosphate:diphosphate phospho-alpha-D-ribosyl-transferase
   Diphosphate + orotidine-5-phosphate <-> 5-Phospho-alpha-D-ribose 1-diphosphate + Orotate  (cytosol)
   Genes: R12E2.11 or T07C4.1

6. UMP:diphosphate phospho-alpha-D-ribosyltransferase
   5-Phospho-alpha-D-ribose 1-diphosphate + Uracil -> Diphosphate + UMP  (cytosol)
   Genes: C47B2.2 or R12E2.11 or T07C4.1

7. Uridine 5-monophosphate phosphohydrolase
   H2O + UMP -> Phosphate + Uridine  (cytosol)
   Genes: F25B5.3 or Y10G11A.1 or Y71H10B.1

8. ATP:uridine 5-phosphotransferase
   ATP + Uridine -> ADP + H+ + UMP  (cytosol)
   Genes: B0001.4 or F19B6.1

9. ATP:UMP phosphotransferase
   ATP + UMP <-> ADP + UDP  (cytosol)
   Genes: C29F7.3 or F40F8.1

10. Uridine:phosphate alpha-D-ribosyltransferase
   Phosphate + Uridine <-> alpha-D-Ribose 1-phosphate + Uracil  (cytosol)
   Genes: ZK783.2

11. 5,6-Dihydrouracil:NADP+ oxidoreductase
   Nicotinamide adenine dinucleotide phosphate + 5,6-dihydrouracil <-> H+ + Nicotinamide adenine dinucleotide phosphate - reduced + Uracil  (cytosol)
   Genes: C25F6.3

12. uracil hydro-lyase
   alpha-D-Ribose 5-phosphate + Uracil <-> H2O + Pseudouridine 5-phosphate  (cytosol)
   Genes: T24C12.3

13. deoxyuridine:orthophosphate 2-deoxy-D-ribosyltransferase
   Phosphate + Deoxyuridine <-> 2-Deoxy-D-ribose 1-phosphate + Uracil  (cytosol)
   Genes: K02D7.1 or ZK783.2

14. pseudouridine synthase
   Uridine -> Pseudouridine  (cytosol)
   Genes: Y73B6BL.29 or W06H3.2

15. ATP:pseudouridine 5'-phosphotransferase; pseudouridine kinase
   ATP + Pseudouridine -> ADP + H+ + Pseudouridine 5-phosphate  (cytosol)
   Genes: T24C12.3

16. orotidine-5-phosphate carboxy-lyase (UMP-forming)
   H+ + orotidine-5-phosphate -> CO2 + UMP  (cytosol)
   Genes: R12E2.11 or T07C4.1

17. 5,6-Dihydrouracil amidohydrolase
   H2O + 5,6-dihydrouracil <-> H+ + N-Carbamoyl-beta-alanine  (cytosol)
   Genes: R06C7.3 or C47E12.8

18. N-Carbamoyl-beta-alanine amidohydrolase
   2 H+ + H2O + N-Carbamoyl-beta-alanine -> CO2 + Ammonium + beta-Alanine  (cytosol)
   Genes: F13H8.7

19. UDP phosphohydrolase
   H2O + UDP -> H+ + Phosphate + UMP  (cytosol)
   Genes: (ZK563.7 or F08C6.6) or R07E4.4 or K08H10.4

20. ATP:UDP phosphotransferase
   ATP + UDP <-> ADP + UTP  (cytosol)
   Genes: R05G6.5 or Y48G8AL.15 or F25H2.5

21. Uridine triphosphate pyrophosphohydrolase
   H2O + UTP -> H+ + Diphosphate + UMP  (cytosol)
   Genes: ZC395.7

22. UTP:ammonia ligase (ADP-forming)
   ATP + Ammonium + UTP -> ADP + 2 H+ + Phosphate + CTP  (cytosol)
   Genes: cZK54.2

23. ATP:CDP phosphotransferase
   ATP + CDP <-> ADP + CTP  (cytosol)
   Genes: R05G6.5 or Y48G8AL.15 or F25H2.5

24. UTP:L-glutamine amido-ligase (ADP-forming)
   ATP + H2O + L-Glutamine + UTP -> ADP + 2 H+ + Phosphate + L-Glutamate + CTP  (cytosol)
   Genes: cZK54.2

25. ATP:CMP phosphotransferase
   ATP + CMP <-> ADP + CDP  (cytosol)
   Genes: C29F7.3 or F40F8.1

26. 2-Deoxycytidine diphosphate:oxidized-thioredoxin 2-oxidoreductase
   Reduced thioredoxin + CDP -> H2O + Oxidized thioredoxin + dCDP  (cytosol)
   Genes: T23G5.1 and C03C10.3 and (F19G12.2 or F58F9.1)

27. ATP:dCDP phosphotransferase
   ATP + dCDP <-> ADP + dCTP  (cytosol)
   Genes: R05G6.5 or Y48G8AL.15 or F25H2.5

28. ATP:dCMP phosphotransferase
   ATP + dCMP <-> ADP + dCDP  (cytosol)
   Genes: C29F7.3 or F40F8.1

29. NADPH:oxidized-thioredoxin oxidoreductase
   H+ + Nicotinamide adenine dinucleotide phosphate - reduced + Oxidized thioredoxin -> Nicotinamide adenine dinucleotide phosphate + Reduced thioredoxin  (cytosol)
   Genes: C06G3.7

30. 2-Deoxyuridine 5-diphosphate:oxidized-thioredoxin 2-oxidoreductase
   Reduced thioredoxin + UDP -> H2O + Oxidized thioredoxin + dUDP  (cytosol)
   Genes: T23G5.1 and C03C10.3 and (F19G12.2 or F58F9.1)

31. ATP:dUMP phosphotransferase
   ATP + dUMP <-> ADP + dUDP  (cytosol)
   Genes: R53.2

32. ATP:dUDP phosphotransferase
   ATP + dUDP <-> ADP + dUTP  (cytosol)
   Genes: R05G6.5 or Y48G8AL.15 or F25H2.5

33. Cytidine-5-monophosphate phosphohydrolase
   H2O + CMP -> Phosphate + Cytidine  (cytosol)
   Genes: F25B5.3 or Y10G11A.1 or Y71H10B.1

34. ATP:cytidine 5-phosphotransferase
   ATP + Cytidine -> ADP + H+ + CMP  (cytosol)
   Genes: B0001.4 or F19B6.1

35. Cytidine aminohydrolase
   H+ + H2O + Cytidine -> Ammonium + Uridine  (cytosol)
   Genes: C47D2.2 or F49E8.4

36. 2-Deoxycytidine 5-monophosphate phosphohydrolase
   H2O + dCMP -> Phosphate + Deoxycytidine  (cytosol)
   Genes: F25B5.3 or Y10G11A.1 or Y71H10B.1

37. Deoxycytidine aminohydrolase
   H+ + H2O + Deoxycytidine -> Ammonium + Deoxyuridine  (cytosol)
   Genes: C47D2.2 or F49E8.4

38. ATP:deoxyuridine 5-phosphotransferase
   ATP + Deoxyuridine -> ADP + H+ + dUMP  (cytosol)
   Genes: Y43C5A.5

39. 5,10-Methylenetetrahydrofolate:dUMP C-methyltransferase
   dUMP + 5,10-Methylenetetrahydrofolate -> 7,8-Dihydrofolate + dTMP  (cytosol)
   Genes: Y110A7A.4

40. ATP:dTMP phosphotransferase
   ATP + dTMP <-> ADP + dTDP  (cytosol)
   Genes: R53.2

41. ATP:dTDP phosphotransferase
   ATP + dTDP <-> ADP + dTTP  (cytosol)
   Genes: R05G6.5 or Y48G8AL.15 or F25H2.5

42. Thymidylate 5-phosphohydrolase
   H2O + dTMP -> Phosphate + Thymidine  (cytosol)
   Genes: F25B5.3 or Y10G11A.1 or Y71H10B.1

43. ATP:thymidine 5-phosphotransferase
   ATP + Thymidine -> ADP + H+ + dTMP  (cytosol)
   Genes: Y43C5A.5

44. 2-Deoxyuridine 5-monophosphate phosphohydrolase
   H2O + dUMP -> Phosphate + Deoxyuridine  (cytosol)
   Genes: F25B5.3 or Y10G11A.1 or Y71H10B.1

45. dCMP aminohydrolase
   H+ + H2O + dCMP -> Ammonium + dUMP  (cytosol)
   Genes: ZK643.2

46. 5,6-Dihydrothymine:NADP+ oxidoreductase
   Nicotinamide adenine dinucleotide phosphate + 5,6-Dihydrothymine <-> H+ + Nicotinamide adenine dinucleotide phosphate - reduced + Thymine  (cytosol)
   Genes: C25F6.3

47. 5,6-Dihydrothymine amidohydrolase
   H2O + 5,6-Dihydrothymine <-> H+ + 3-Ureidoisobutyrate  (cytosol)
   Genes: R06C7.3 or C47E12.8

48. 3-Ureidoisobutyrate amidohydrolase
   2 H+ + H2O + 3-Ureidoisobutyrate -> CO2 + Ammonium + D-3-Amino-isobutanoate  (cytosol)
   Genes: F13H8.7

49. NADPH:oxidized-thioredoxin oxidoreductase
   H+ + Nicotinamide adenine dinucleotide phosphate - reduced + Oxidized thioredoxin -> Nicotinamide adenine dinucleotide phosphate + Reduced thioredoxin  (mitochondrion)
   Genes: C06G3.7 or ZK637.10

50. hydrogen-carbonate:ammonia amido-ligase (ADP-forming, carbamate-phosphorylating)
   2 ATP + Ammonium + Bicarbonate -> 2 ADP + 2 H+ + Phosphate + Carbamoyl phosphate  (cytosol)
   Genes: D2085.1

51. UDP-glucose glucophosphohydrolase
   H2O + UDPglucose -> D-Glucose 1-phosphate + 2 H+ + UMP  (cytosol)
   Genes: C27A7.1 or C27A7.3

52. ATP:cytidine 5-phosphotransferase
   ATP + Cytidine -> H+ + ADP + CMP  (mitochondrion)
   Genes: F19B6.1

Subsystem: Pyrimidine metabolism